Lactobacillus plantarum strain SF15C (Tjmoutinho/Lactobacillus): Glutathione metabolism
Organism: Lactiplantibacillus plantarum
5 reactions and 5 genes.
The model file names no subsystems; reactions are grouped by the subsystem or pathway that their identifiers have in BiGG, VMH, KEGG or MetaCyc, so a group may be only a fragment of its pathway.

1. L-cysteinylglycine dipeptidase (rxn00650_c), EC 3.4.11.1, 3.4.11.2, 3.4.11.23
   H2O + Cys-Gly <=> Glycine + L-Cysteine  (cytosol)
   Genes: 1590_._595_._peg_._15 or 1590_._595_._peg_._1868

2. gamma-L-Glutamyl-L-cysteine:glycine ligase (ADP-forming) (rxn00351_c), EC 6.3.2.3
   ATP + Glycine + gamma-Glutamylcysteine => ADP + Phosphate + GSH + H+  (cytosol)
   Genes: 1590_._595_._peg_._1620

3. Glutathione:hydrogen-peroxide oxidoreductase (rxn00205_c), EC 1.11.1.9
   H2O2 + 2 GSH => 2 H2O + Oxidized glutathione  (cytosol)
   Genes: 1590_._595_._peg_._49 or 1590_._595_._peg_._49

4. Thiosulfate:thiol sulfurtransferase (rxn06060_c), EC 2.8.1.3
   2 GSH + H2S2O3 <=> H+ + Sulfite + Oxidized glutathione + H2S  (cytosol)
   Genes: 1590_._595_._peg_._1168

5. L-Glutamate:L-cysteine gamma-ligase (ADP-forming) (rxn00646_c), EC 6.3.2.2
   ATP + L-Glutamate + L-Cysteine => ADP + Phosphate + H+ + gamma-Glutamylcysteine  (cytosol)
   Genes: 1590_._595_._peg_._1620

Genes: 1590_._595_._peg_._1620, 1590_._595_._peg_._15, 1590_._595_._peg_._1868, 1590_._595_._peg_._49, 1590_._595_._peg_._1168